PlantCoreMetabolism v1.3.0 (Toepfer-Lab/cobramod): chorismatebiosynthesis
Organism: an organism or community that the file does not name
7 reactions.

1. DAHPSYN-RXN:2-dehydro-3-deoxyphosphoheptonate aldolase, EC 2.5.1.54
   PHOSPHO-ENOL-PYRUVATE + H2O + ERYTHROSE-4P => 3-DEOXY-D-ARABINO-HEPTULOSONATE-7-P + Pi  (plastid)

2. 3-DEHYDROQUINATE-SYNTHASE-RXN:NIL, EC 4.2.3.4
   3-DEOXY-D-ARABINO-HEPTULOSONATE-7-P => 5-Dehydroquinate + Pi  (plastid)

3. 3-DEHYDROQUINATE-DEHYDRATASE-RXN:NIL, EC 4.2.1.10
   5-Dehydroquinate => 3-DEHYDRO-SHIKIMATE + H+ + H2O  (plastid)

4. SHIKIMATE-5-DEHYDROGENASE-RXN:Shikimate 5-dehydrogenase, EC 1.1.1.25
   2 H+ + NADPH + 3-DEHYDRO-SHIKIMATE => NADP + Shikimate  (plastid)

5. SHIKIMATE-KINASE-RXN:shikimate-kinase, EC 2.7.1.71
   0.1 aATP + 0.9 ATP + Shikimate => SHIKIMATE-5P + 0.2 aADP + 0.8 ADP + 0.9 H+  (plastid)

6. 2.5.1.19-RXN:NIL
   PHOSPHO-ENOL-PYRUVATE + SHIKIMATE-5P => Pi + 3-ENOLPYRUVYL-SHIKIMATE-5P  (plastid)

7. CHORISMATE-SYNTHASE-RXN:Chorismate synthase, EC 4.2.3.5
   3-ENOLPYRUVYL-SHIKIMATE-5P => Pi + Chorismate  (plastid)